# Biosynthesis of amino acids - Brachybacterium faecium
KEGG pathway bfa01230
Organism: Brachybacterium faecium (Prokaryotes > Bacteria > Actinomycetota > Brachybacterium)
Projected from a reference pathway through KEGG orthologs, so not all of it need apply to this organism.
Class: Pathway map

This map presents a modular architecture of the biosynthesis pathways of twenty amino acids, which may be viewed as consisting of the core part and its extensions. The core part is the KEGG module for conversion of three-carbon compounds from glyceraldehyde-3P to pyruvate, together with the pathways around serine and glycine. This KEGG module is the most conserved one in the KEGG MODULE database and is found in almost all the completely sequenced genomes. The extensions are the pathways containing the reaction modules RM001, RM033, RM032, and RM002 for biosynthesis of branched-chain amino acids (left) and basic amino acids (bottom), and the pathways for biosynthesis of histidine and aromatic amino acids (top right). It is interesting to note that the so-called essential amino acids that cannot be synthesized in human and other organisms generally appear in these extensions. Furthermore, the bottom extension of basic amino acids appears to be most divergent containing multiple pathways for lysine biosynthesis and multiple gene sets for arginine biosynthesis.

Valine/isoleucine biosynthesis, pyruvate => valine / 2-oxobutanoate => isoleucine (module M00019, complete in this genome)
1) Pyruvate => (S)-2-Acetolactate. (S)-2-Acetolactate + CO2 <=> 2 Pyruvate (R00226, EC 2.2.1.6). Catalysed by acetolactate synthase I/II/III large subunit: Bfae_18810; acetolactate synthase I/III small subunit: Bfae_18800.
2) (S)-2-Acetolactate <=> 3-Hydroxy-3-methyl-2-oxobutanoic acid (R05071, EC 1.1.1.86). Catalysed by ketol-acid reductoisomerase: Bfae_18790.
3) 3-Hydroxy-3-methyl-2-oxobutanoic acid => (R)-2,3-Dihydroxy-3-methylbutanoate. (R)-2,3-Dihydroxy-3-methylbutanoate + NADP+ <=> 3-Hydroxy-3-methyl-2-oxobutanoic acid + NADPH + H+ (R04440, EC 1.1.1.86). Catalysed by ketol-acid reductoisomerase: Bfae_18790.
  Alternative to steps 2-3: (S)-2-Acetolactate => (R)-2,3-Dihydroxy-3-methylbutanoate. (R)-2,3-Dihydroxy-3-methylbutanoate + NADP+ <=> (S)-2-Acetolactate + NADPH + H+ (R04439, EC 1.1.1.86). Catalysed by ketol-acid reductoisomerase: Bfae_18790.
4) (R)-2,3-Dihydroxy-3-methylbutanoate => 3-Methyl-2-oxobutanoic acid. (R)-2,3-Dihydroxy-3-methylbutanoate <=> 3-Methyl-2-oxobutanoic acid + H2O (R04441, EC 4.2.1.9). Catalysed by dihydroxy-acid dehydratase: Bfae_11990, Bfae_18850.
5) 3-Methyl-2-oxobutanoic acid <=> L-Valine. L-Valine + 2-Oxoglutarate <=> 3-Methyl-2-oxobutanoic acid + L-Glutamate (R01214, EC 2.6.1.42). Catalysed by branched-chain amino acid aminotransferase: Bfae_18760.
6) New starting compound: 2-Oxobutanoate => (S)-2-Aceto-2-hydroxybutanoate. Pyruvate + 2-Oxobutanoate <=> (S)-2-Aceto-2-hydroxybutanoate + CO2 (R08648, EC 2.2.1.6). Catalysed by acetolactate synthase I/II/III large subunit: Bfae_18810; acetolactate synthase I/III small subunit: Bfae_18800.
7) (S)-2-Aceto-2-hydroxybutanoate <=> (R)-3-Hydroxy-3-methyl-2-oxopentanoate (R05069, EC 1.1.1.86). Catalysed by ketol-acid reductoisomerase: Bfae_18790.
8) (R)-3-Hydroxy-3-methyl-2-oxopentanoate => (R)-2,3-Dihydroxy-3-methylpentanoate. (R)-2,3-Dihydroxy-3-methylpentanoate + NADP+ <=> (R)-3-Hydroxy-3-methyl-2-oxopentanoate + NADPH + H+ (R05068, EC 1.1.1.86). Catalysed by ketol-acid reductoisomerase: Bfae_18790.
9) (R)-2,3-Dihydroxy-3-methylpentanoate => (S)-3-Methyl-2-oxopentanoic acid. (R)-2,3-Dihydroxy-3-methylpentanoate <=> (S)-3-Methyl-2-oxopentanoic acid + H2O (R05070, EC 4.2.1.9). Catalysed by dihydroxy-acid dehydratase: Bfae_11990, Bfae_18850.
10) (S)-3-Methyl-2-oxopentanoic acid <=> L-Isoleucine. L-Isoleucine + 2-Oxoglutarate <=> (S)-3-Methyl-2-oxopentanoic acid + L-Glutamate (R02199, EC 2.6.1.42). Catalysed by branched-chain amino acid aminotransferase: Bfae_18760.

Lysine biosynthesis, succinyl-DAP pathway, aspartate => lysine (module M00016, complete in this genome)
1) L-Aspartate => 4-Phospho-L-aspartate. ATP + L-Aspartate <=> ADP + 4-Phospho-L-aspartate (R00480, EC 2.7.2.4). Catalysed by aspartate kinase: Bfae_28320.
2) 4-Phospho-L-aspartate => L-Aspartate 4-semialdehyde. L-Aspartate 4-semialdehyde + Orthophosphate + NADP+ <=> 4-Phospho-L-aspartate + NADPH + H+ (R02291, EC 1.2.1.11). Catalysed by aspartate-semialdehyde dehydrogenase: Bfae_28310.
3) L-Aspartate 4-semialdehyde => (2S,4S)-4-Hydroxy-2,3,4,5-tetrahydrodipicolinate. L-Aspartate 4-semialdehyde + Pyruvate <=> (2S,4S)-4-Hydroxy-2,3,4,5-tetrahydrodipicolinate + H2O (R10147, EC 4.3.3.7). Catalysed by 4-hydroxy-tetrahydrodipicolinate synthase: Bfae_08330, Bfae_10460.
4) (2S,4S)-4-Hydroxy-2,3,4,5-tetrahydrodipicolinate => 2,3,4,5-Tetrahydrodipicolinate. 2,3,4,5-Tetrahydrodipicolinate + NAD+ + H2O <=> (2S,4S)-4-Hydroxy-2,3,4,5-tetrahydrodipicolinate + NADH + H+ (R04198, EC 1.17.1.8). Catalysed by 4-hydroxy-tetrahydrodipicolinate reductase: Bfae_10400. Alternatively: 2,3,4,5-Tetrahydrodipicolinate + NADP+ + H2O <=> (2S,4S)-4-Hydroxy-2,3,4,5-tetrahydrodipicolinate + NADPH + H+ (R04199, EC 1.17.1.8). Catalysed by 4-hydroxy-tetrahydrodipicolinate reductase: Bfae_10400.
5) 2,3,4,5-Tetrahydrodipicolinate => N-Succinyl-2-L-amino-6-oxoheptanedioate. Succinyl-CoA + 2,3,4,5-Tetrahydrodipicolinate + H2O <=> CoA + N-Succinyl-2-L-amino-6-oxoheptanedioate (R04365, EC 2.3.1.117). Catalysed by 2,3,4,5-tetrahydropyridine-2,6-dicarboxylate N-succinyltransferase: Bfae_11170.
6) N-Succinyl-2-L-amino-6-oxoheptanedioate => N-Succinyl-LL-2,6-diaminoheptanedioate. N-Succinyl-LL-2,6-diaminoheptanedioate + 2-Oxoglutarate <=> N-Succinyl-2-L-amino-6-oxoheptanedioate + L-Glutamate (R04475, EC 2.6.1.17). Catalysed by acetylornithine/N-succinyldiaminopimelate aminotransferase: Bfae_21710; N-succinyldiaminopimelate aminotransferase: Bfae_30130.
7) N-Succinyl-LL-2,6-diaminoheptanedioate => LL-2,6-Diaminoheptanedioate. N-Succinyl-LL-2,6-diaminoheptanedioate + H2O <=> Succinate + LL-2,6-Diaminoheptanedioate (R02734, EC 3.5.1.18). Catalysed by succinyl-diaminopimelate desuccinylase: Bfae_11210.
8) LL-2,6-Diaminoheptanedioate <=> meso-2,6-Diaminoheptanedioate (R02735, EC 5.1.1.7). Catalysed by diaminopimelate epimerase: Bfae_10580.
9) meso-2,6-Diaminoheptanedioate => L-Lysine. meso-2,6-Diaminoheptanedioate <=> L-Lysine + CO2 (R00451, EC 4.1.1.20). Catalysed by diaminopimelate decarboxylase: Bfae_19350.

Histidine biosynthesis, PRPP => histidine (module M00026, complete in this genome)
1) 5-Phospho-alpha-D-ribose 1-diphosphate => 1-(5-Phospho-D-ribosyl)-ATP. 1-(5-Phospho-D-ribosyl)-ATP + Diphosphate <=> ATP + 5-Phospho-alpha-D-ribose 1-diphosphate (R01071, EC 2.4.2.17). Catalysed by ATP phosphoribosyltransferase: Bfae_16070.
2) 1-(5-Phospho-D-ribosyl)-ATP => Phosphoribosyl-AMP. 1-(5-Phospho-D-ribosyl)-ATP + H2O <=> Phosphoribosyl-AMP + Diphosphate (R04035, EC 3.6.1.31). Catalysed by phosphoribosyl-ATP pyrophosphohydrolase: Bfae_16080.
3) Phosphoribosyl-AMP => 5-(5-Phospho-D-ribosylaminoformimino)-1-(5-phosphoribosyl)-imidazole-4-carboxamide. Phosphoribosyl-AMP + H2O <=> 5-(5-Phospho-D-ribosylaminoformimino)-1-(5-phosphoribosyl)-imidazole-4-carboxamide (R04037, EC 3.5.4.19). Catalysed by phosphoribosyl-AMP cyclohydrolase: Bfae_14840.
4) 5-(5-Phospho-D-ribosylaminoformimino)-1-(5-phosphoribosyl)-imidazole-4-carboxamide <=> N-(5'-Phospho-D-1'-ribulosylformimino)-5-amino-1-(5''-phospho-D-ribosyl)-4-imidazolecarboxamide (R04640, EC 5.3.1.16). Catalysed by phosphoribosyl isomerase A: Bfae_21950.
5) N-(5'-Phospho-D-1'-ribulosylformimino)-5-amino-1-(5''-phospho-D-ribosyl)-4-imidazolecarboxamide => D-erythro-1-(Imidazol-4-yl)glycerol 3-phosphate. N-(5'-Phospho-D-1'-ribulosylformimino)-5-amino-1-(5''-phospho-D-ribosyl)-4-imidazolecarboxamide + L-Glutamine <=> D-erythro-1-(Imidazol-4-yl)glycerol 3-phosphate + 1-(5'-Phosphoribosyl)-5-amino-4-imidazolecarboxamide + L-Glutamate (R04558, EC 4.3.2.10). Catalysed by imidazole glycerol-phosphate synthase subunit HisF: Bfae_14390; imidazole glycerol-phosphate synthase subunit HisH: Bfae_21970.
6) D-erythro-1-(Imidazol-4-yl)glycerol 3-phosphate => 3-(Imidazol-4-yl)-2-oxopropyl phosphate. D-erythro-1-(Imidazol-4-yl)glycerol 3-phosphate <=> 3-(Imidazol-4-yl)-2-oxopropyl phosphate + H2O (R03457, EC 4.2.1.19). Catalysed by imidazoleglycerol-phosphate dehydratase: Bfae_21990.
7) 3-(Imidazol-4-yl)-2-oxopropyl phosphate => L-Histidinol phosphate. L-Histidinol phosphate + 2-Oxoglutarate <=> 3-(Imidazol-4-yl)-2-oxopropyl phosphate + L-Glutamate (R03243, EC 2.6.1.9). Catalysed by histidinol-phosphate aminotransferase: Bfae_22000, Bfae_25490.
8) L-Histidinol phosphate => L-Histidinol. L-Histidinol phosphate + H2O <=> L-Histidinol + Orthophosphate (R03013, EC 3.1.3.15). Catalysed by histidinol-phosphatase (PHP family): Bfae_02750; histidinol-phosphatase: Bfae_19490.
9) L-Histidinol => L-Histidinal. L-Histidinol + NAD+ <=> L-Histidinal + NADH + H+ (R03012, EC 1.1.1.23). Catalysed by histidinol dehydrogenase: Bfae_22020.
10) L-Histidinal => L-Histidine. L-Histidinal + H2O + NAD+ <=> L-Histidine + NADH + H+ (R01163, EC 1.1.1.23). Catalysed by histidinol dehydrogenase: Bfae_22020.

Glycolysis, core module involving three-carbon compounds (module M00002, complete in this genome)
1) Glycerone phosphate <=> D-Glyceraldehyde 3-phosphate. D-Glyceraldehyde 3-phosphate <=> Glycerone phosphate (R01015, EC 5.3.1.1). Catalysed by triosephosphate isomerase (TIM): Bfae_15220.
2) D-Glyceraldehyde 3-phosphate <=> 3-Phospho-D-glyceroyl phosphate. D-Glyceraldehyde 3-phosphate + Orthophosphate + NAD+ <=> 3-Phospho-D-glyceroyl phosphate + NADH + H+ (R01061, EC 1.2.1.12). Catalysed by glyceraldehyde 3-phosphate dehydrogenase (phosphorylating): Bfae_15200.
3) 3-Phospho-D-glyceroyl phosphate <=> 3-Phospho-D-glycerate. ATP + 3-Phospho-D-glycerate <=> ADP + 3-Phospho-D-glyceroyl phosphate (R01512, EC 2.7.2.3). Catalysed by phosphoglycerate kinase: Bfae_15210.
4) 3-Phospho-D-glycerate <=> 2-Phospho-D-glycerate. 2-Phospho-D-glycerate <=> 3-Phospho-D-glycerate (R01518, EC 5.4.2.11). Catalysed by 2,3-bisphosphoglycerate-dependent phosphoglycerate mutase: Bfae_08870.
5) 2-Phospho-D-glycerate <=> Phosphoenolpyruvate. 2-Phospho-D-glycerate <=> Phosphoenolpyruvate + H2O (R00658, EC 4.2.1.11). Catalysed by enolase 1/2/3: Bfae_13450.
6) Phosphoenolpyruvate => Pyruvate. ATP + Pyruvate <=> ADP + Phosphoenolpyruvate (R00200, EC 2.7.1.40). Catalysed by pyruvate kinase: Bfae_14930.

Threonine biosynthesis, aspartate => homoserine => threonine (module M00018, complete in this genome)
1) L-Aspartate => 4-Phospho-L-aspartate. Reaction R00480 (Bfae_28320), as in step 1 of module M00016.
2) 4-Phospho-L-aspartate => L-Aspartate 4-semialdehyde. Reaction R02291 (Bfae_28310), as in step 2 of module M00016.
3) L-Aspartate 4-semialdehyde => L-Homoserine. L-Homoserine + NAD+ <=> L-Aspartate 4-semialdehyde + NADH + H+ (R01773, EC 1.1.1.3). Catalysed by homoserine dehydrogenase: Bfae_19340. Alternatively: L-Homoserine + NADP+ <=> L-Aspartate 4-semialdehyde + NADPH + H+ (R01775, EC 1.1.1.3). Catalysed by homoserine dehydrogenase: Bfae_19340.
4) L-Homoserine => O-Phospho-L-homoserine. ATP + L-Homoserine <=> ADP + O-Phospho-L-homoserine (R01771, EC 2.7.1.39). Catalysed by homoserine kinase: Bfae_19320.
5) O-Phospho-L-homoserine => L-Threonine. O-Phospho-L-homoserine + H2O <=> L-Threonine + Orthophosphate (R01466, EC 4.2.3.1). Catalysed by threonine synthase: Bfae_19330.

Ornithine biosynthesis, glutamate => ornithine (module M00028, complete in this genome)
1) L-Glutamate => N-Acetyl-L-glutamate. Acetyl-CoA + L-Glutamate <=> CoA + N-Acetyl-L-glutamate (R00259, EC 2.3.1.1). Catalysed by amino-acid N-acetyltransferase: Bfae_13050; glutamate N-acetyltransferase / amino-acid N-acetyltransferase: Bfae_21730; N-acetylglutamate synthase: Bfae_18900.
2) N-Acetyl-L-glutamate => N-Acetyl-L-glutamate 5-phosphate. ATP + N-Acetyl-L-glutamate <=> ADP + N-Acetyl-L-glutamate 5-phosphate (R02649, EC 2.7.2.8). Catalysed by acetylglutamate kinase: Bfae_21720.
3) N-Acetyl-L-glutamate 5-phosphate => N-Acetyl-L-glutamate 5-semialdehyde. N-Acetyl-L-glutamate 5-semialdehyde + Orthophosphate + NADP+ <=> N-Acetyl-L-glutamate 5-phosphate + NADPH + H+ (R03443, EC 1.2.1.38). Catalysed by N-acetyl-gamma-glutamyl-phosphate reductase: Bfae_21740.
4) N-Acetyl-L-glutamate 5-semialdehyde => N-Acetylornithine. N-Acetylornithine + 2-Oxoglutarate <=> N-Acetyl-L-glutamate 5-semialdehyde + L-Glutamate (R02283, EC 2.6.1.11). Catalysed by acetylornithine/N-succinyldiaminopimelate aminotransferase: Bfae_21710.
5) N-Acetylornithine => L-Ornithine. N-Acetylornithine + L-Glutamate <=> L-Ornithine + N-Acetyl-L-glutamate (R02282, EC 2.3.1.35). Catalysed by glutamate N-acetyltransferase / amino-acid N-acetyltransferase: Bfae_21730.

Pentose phosphate pathway, non-oxidative phase, fructose-6P => ribose-5P (module M00007, complete in this genome)
1) D-Fructose 6-phosphate + D-Glyceraldehyde 3-phosphate <=> D-Erythrose 4-phosphate + D-Xylulose 5-phosphate (R01067, EC 2.2.1.1). Catalysed by transketolase: Bfae_15270, Bfae_17580.
2) D-Erythrose 4-phosphate + D-Fructose 6-phosphate <=> Sedoheptulose 7-phosphate + D-Glyceraldehyde 3-phosphate. Sedoheptulose 7-phosphate + D-Glyceraldehyde 3-phosphate <=> D-Erythrose 4-phosphate + D-Fructose 6-phosphate (R08575, EC 2.2.1.2). Catalysed by transaldolase: Bfae_15260.
3) Sedoheptulose 7-phosphate + D-Glyceraldehyde 3-phosphate <=> D-Ribose 5-phosphate + D-Xylulose 5-phosphate (R01641, EC 2.2.1.1). Catalysed by transketolase: Bfae_15270, Bfae_17580.
4) D-Xylulose 5-phosphate <=> D-Ribulose 5-phosphate. D-Ribulose 5-phosphate <=> D-Xylulose 5-phosphate (R01529, EC 5.1.3.1). Catalysed by ribulose-phosphate 3-epimerase: Bfae_16110.
5) D-Ribulose 5-phosphate <=> D-Ribose 5-phosphate. D-Ribose 5-phosphate <=> D-Ribulose 5-phosphate (R01056, EC 5.3.1.6). Catalysed by ribose 5-phosphate isomerase B: Bfae_00530, Bfae_11660, Bfae_29800.

Serine biosynthesis, glycerate-3P => serine (module M00020, complete in this genome)
1) 3-Phospho-D-glycerate <=> 3-Phosphonooxypyruvate. 3-Phospho-D-glycerate + NAD+ <=> 3-Phosphonooxypyruvate + NADH + H+ (R01513, EC 1.1.1.95). Catalysed by D-3-phosphoglycerate dehydrogenase / 2-oxoglutarate reductase: Bfae_18780.
2) 3-Phosphonooxypyruvate <=> O-Phospho-L-serine. O-Phospho-L-serine + 2-Oxoglutarate <=> 3-Phosphonooxypyruvate + L-Glutamate (R04173, EC 2.6.1.52). Catalysed by phosphoserine aminotransferase: Bfae_13530.
3) O-Phospho-L-serine => L-Serine. O-Phospho-L-serine + H2O <=> L-Serine + Orthophosphate (R00582, EC 3.1.3.3). Catalysed by phosphoserine phosphatase: Bfae_15880.

Citrate cycle, first carbon oxidation, oxaloacetate => 2-oxoglutarate (module M00010, complete in this genome)
1) Oxaloacetate + Acetyl-CoA => Citrate. Citrate + CoA <=> Acetyl-CoA + H2O + Oxaloacetate (R00351, EC 2.3.3.1, 2.3.3.5). Catalysed by citrate synthase: Bfae_11150; 2-methylcitrate synthase: Bfae_12020.
2) Citrate => Isocitrate. Citrate <=> cis-Aconitate + H2O (R01325, EC 4.2.1.3). Catalysed by aconitate hydratase: Bfae_05770, Bfae_14540. Then: Isocitrate <=> cis-Aconitate + H2O (R01900, EC 4.2.1.3). Catalysed by aconitate hydratase: Bfae_05770, Bfae_14540. Alternatively: Citrate <=> Isocitrate (R01324, EC 4.2.1.3). Catalysed by aconitate hydratase: Bfae_05770, Bfae_14540.
3) Isocitrate => 2-Oxoglutarate. Isocitrate + NADP+ <=> Oxalosuccinate + NADPH + H+ (R01899, EC 1.1.1.42). Catalysed by isocitrate dehydrogenase: Bfae_22050. Then: Oxalosuccinate <=> 2-Oxoglutarate + CO2 (R00268, EC 1.1.1.42). Catalysed by isocitrate dehydrogenase: Bfae_22050. Alternatively: Isocitrate + NADP+ <=> 2-Oxoglutarate + CO2 + NADPH + H+ (R00267, EC 1.1.1.42). Catalysed by isocitrate dehydrogenase: Bfae_22050.

Proline biosynthesis, glutamate => proline (module M00015, complete in this genome)
1) L-Glutamate => L-Glutamyl 5-phosphate. ATP + L-Glutamate <=> ADP + L-Glutamyl 5-phosphate (R00239, EC 2.7.2.11). Catalysed by glutamate 5-kinase: Bfae_18240.
2) L-Glutamyl 5-phosphate => L-Glutamate 5-semialdehyde. L-Glutamate 5-semialdehyde + Orthophosphate + NADP+ <=> L-Glutamyl 5-phosphate + NADPH + H+ (R03313, EC 1.2.1.41). Catalysed by glutamate-5-semialdehyde dehydrogenase: Bfae_18230.
3) L-Glutamate 5-semialdehyde => (S)-1-Pyrroline-5-carboxylate. L-Glutamate 5-semialdehyde <=> (S)-1-Pyrroline-5-carboxylate + H2O (R03314). Non-enzymatic.
4) (S)-1-Pyrroline-5-carboxylate => L-Proline. L-Proline + NADP+ <=> (S)-1-Pyrroline-5-carboxylate + NADPH + H+ (R01251, EC 1.5.1.2). Catalysed by pyrroline-5-carboxylate reductase: Bfae_24360.

Arginine biosynthesis, ornithine => arginine (module M00844, complete in this genome)
1) Carbamoyl phosphate + L-Ornithine => L-Citrulline. Carbamoyl phosphate + L-Ornithine <=> Orthophosphate + L-Citrulline (R01398, EC 2.1.3.3). Catalysed by ornithine carbamoyltransferase: Bfae_21700.
2) L-Citrulline + L-Aspartate => N-(L-Arginino)succinate. ATP + L-Citrulline + L-Aspartate <=> AMP + Diphosphate + N-(L-Arginino)succinate (R01954, EC 6.3.4.5). Catalysed by argininosuccinate synthase: Bfae_21680.
3) N-(L-Arginino)succinate => L-Arginine + Fumarate. N-(L-Arginino)succinate <=> Fumarate + L-Arginine (R01086, EC 4.3.2.1). Catalysed by argininosuccinate lyase: Bfae_04860, Bfae_21670.

Cysteine biosynthesis, serine => cysteine (module M00021, complete in this genome)
1) L-Serine => O-Acetyl-L-serine. L-Serine + Acetyl-CoA <=> O-Acetyl-L-serine + CoA (R00586, EC 2.3.1.30). Catalysed by serine O-acetyltransferase: Bfae_12330.
2) O-Acetyl-L-serine + Hydrogen sulfide => L-Cysteine. O-Acetyl-L-serine + Hydrogen sulfide <=> L-Cysteine + Acetate (R00897, EC 2.5.1.47). Catalysed by cysteine synthase: Bfae_09710, Bfae_12320, Bfae_30230.

Methionine biosynthesis, aspartate => homoserine => methionine (module M00017, partly present)
1) L-Aspartate => 4-Phospho-L-aspartate. Reaction R00480 (Bfae_28320), as in step 1 of module M00016.
2) 4-Phospho-L-aspartate => L-Aspartate 4-semialdehyde. Reaction R02291 (Bfae_28310), as in step 2 of module M00016.
3) L-Aspartate 4-semialdehyde => L-Homoserine. Reaction R01773 (Bfae_19340), as in step 3 of module M00018. Alternatively: Reaction R01775 (Bfae_19340), as in step 3 of module M00018.
4) L-Homoserine => O-Succinyl-L-homoserine. Succinyl-CoA + L-Homoserine <=> CoA + O-Succinyl-L-homoserine (R01777, EC 2.3.1.46). Catalysed by homoserine O-acetyltransferase/O-succinyltransferase: Bfae_14330.
5) O-Succinyl-L-homoserine => L-Cystathionine. Reaction R03260. No gene is listed for this step.
6) From the product of step 3: L-Homoserine => O-Phospho-L-homoserine. Reaction R01771 (Bfae_19320), as in step 4 of module M00018.
7) O-Phospho-L-homoserine => L-Cystathionine. Reaction R13363. No gene is listed for this step.
8) L-Cystathionine => L-Homocysteine. L-Cystathionine + H2O <=> L-Homocysteine + Ammonia + Pyruvate (R01286, EC 4.4.1.13). Catalysed by cysteine-S-conjugate beta-lyase: Bfae_08030.
9) L-Homocysteine => L-Methionine. 5-Methyltetrahydropteroyltri-L-glutamate + L-Homocysteine <=> Tetrahydropteroyltri-L-glutamate + L-Methionine (R04405, EC 2.1.1.14). Catalysed by 5-methyltetrahydropteroyltriglutamate--homocysteine methyltransferase: Bfae_02700, Bfae_12410.

Shikimate pathway, phosphoenolpyruvate + erythrose-4P => chorismate (module M00022, partly present)
1) Phosphoenolpyruvate + D-Erythrose 4-phosphate => 2-Dehydro-3-deoxy-D-arabino-heptonate 7-phosphate. Phosphoenolpyruvate + D-Erythrose 4-phosphate + H2O <=> 2-Dehydro-3-deoxy-D-arabino-heptonate 7-phosphate + Orthophosphate (R01826, EC 2.5.1.54). Catalysed by 3-deoxy-7-phosphoheptulonate synthase: Bfae_05780, Bfae_14280.
2) 2-Dehydro-3-deoxy-D-arabino-heptonate 7-phosphate => 3-Dehydroquinate. 2-Dehydro-3-deoxy-D-arabino-heptonate 7-phosphate <=> 3-Dehydroquinate + Orthophosphate (R03083, EC 4.2.3.4). Catalysed by 3-dehydroquinate synthase: Bfae_15030.
3) 3-Dehydroquinate => 3-Dehydroshikimate. 3-Dehydroquinate <=> 3-Dehydroshikimate + H2O (R03084, EC 4.2.1.10). Catalysed by 3-dehydroquinate dehydratase I: Bfae_15040.
4) 3-Dehydroshikimate => Shikimate. Reaction R02413. No gene is listed for this step.
5) Shikimate => Shikimate 3-phosphate. ATP + Shikimate <=> ADP + Shikimate 3-phosphate (R02412, EC 2.7.1.71). Catalysed by shikimate kinase: Bfae_15020.
6) Shikimate 3-phosphate => 5-O-(1-Carboxyvinyl)-3-phosphoshikimate. Phosphoenolpyruvate + Shikimate 3-phosphate <=> Orthophosphate + 5-O-(1-Carboxyvinyl)-3-phosphoshikimate (R03460, EC 2.5.1.19). Catalysed by 3-phosphoshikimate 1-carboxyvinyltransferase: Bfae_19470.
7) 5-O-(1-Carboxyvinyl)-3-phosphoshikimate => Chorismate. 5-O-(1-Carboxyvinyl)-3-phosphoshikimate <=> Chorismate + Orthophosphate (R01714, EC 4.2.3.5). Catalysed by chorismate synthase: Bfae_15010.

Tryptophan biosynthesis, chorismate => tryptophan (module M00023, partly present)
1) Chorismate => Anthranilate. Chorismate + Ammonia <=> Anthranilate + Pyruvate + H2O (R00985, EC 4.1.3.27). Catalysed by anthranilate synthase component I: Bfae_14850. Alternatively: Chorismate + L-Glutamine <=> Anthranilate + Pyruvate + L-Glutamate (R00986, EC 4.1.3.27). Catalysed by anthranilate synthase component I: Bfae_14850.
2) Anthranilate => N-(5-Phospho-D-ribosyl)anthranilate. N-(5-Phospho-D-ribosyl)anthranilate + Diphosphate <=> Anthranilate + 5-Phospho-alpha-D-ribose 1-diphosphate (R01073, EC 2.4.2.18). Catalysed by anthranilate phosphoribosyltransferase: Bfae_14200.
3) N-(5-Phospho-D-ribosyl)anthranilate <=> 1-(2-Carboxyphenylamino)-1-deoxy-D-ribulose 5-phosphate (R03509, EC 5.3.1.24). Catalysed by phosphoribosyl isomerase A: Bfae_21950.
4) 1-(2-Carboxyphenylamino)-1-deoxy-D-ribulose 5-phosphate => Indoleglycerol phosphate. 1-(2-Carboxyphenylamino)-1-deoxy-D-ribulose 5-phosphate <=> Indoleglycerol phosphate + CO2 + H2O (R03508, EC 4.1.1.48). Catalysed by indole-3-glycerol phosphate synthase: Bfae_14890.
5) Indoleglycerol phosphate => L-Tryptophan. L-Serine + Indoleglycerol phosphate <=> L-Tryptophan + D-Glyceraldehyde 3-phosphate + H2O (R02722, EC 4.2.1.20). Catalysed by tryptophan synthase alpha chain: Bfae_14910; tryptophan synthase beta chain: Bfae_14900.

Phenylalanine biosynthesis, chorismate => phenylpyruvate => phenylalanine (module M00024, partly present)
1) Chorismate <=> Prephenate (R01715, EC 5.4.99.5). Catalysed by chorismate mutase: Bfae_09580.
2) Prephenate => Phenylpyruvate. Prephenate <=> Phenylpyruvate + H2O + CO2 (R01373, EC 4.2.1.51). Catalysed by prephenate dehydratase: Bfae_06790.
3) Phenylpyruvate => L-Phenylalanine. L-Phenylalanine + 2-Oxoglutarate <=> Phenylpyruvate + L-Glutamate (R00694, EC 2.6.1.1, 2.6.1.9). Catalysed by aspartate aminotransferase: Bfae_24020; histidinol-phosphate aminotransferase: Bfae_22000, Bfae_25490.

Tyrosine biosynthesis, chorismate => HPP => tyrosine (module M00025, partly present)
1) Chorismate => Prephenate. Reaction R01715 (Bfae_09580), as in step 1 of module M00024.
2) Prephenate => 3-(4-Hydroxyphenyl)pyruvate. Prephenate + NAD+ <=> 3-(4-Hydroxyphenyl)pyruvate + CO2 + NADH + H+ (R01728, EC 1.3.1.12). Catalysed by prephenate dehydrogenase: Bfae_15320.
3) 3-(4-Hydroxyphenyl)pyruvate => L-Tyrosine. L-Tyrosine + 2-Oxoglutarate <=> 3-(4-Hydroxyphenyl)pyruvate + L-Glutamate (R00734, EC 2.6.1.1, 2.6.1.9). Catalysed by aspartate aminotransferase: Bfae_24020; histidinol-phosphate aminotransferase: Bfae_22000, Bfae_25490.

Isoleucine biosynthesis, pyruvate => 2-oxobutanoate (module M00535, partly present)
1) Pyruvate => (R)-2-Methylmalate. Reaction R07399. No gene is listed for this step.
2) (R)-2-Methylmalate => 2-Methylmaleate. (R)-2-Methylmalate <=> 2-Methylmaleate + H2O (R03896, EC 4.2.1.35). Catalysed by 3-isopropylmalate/(R)-2-methylmalate dehydratase large subunit: Bfae_18560; 3-isopropylmalate/(R)-2-methylmalate dehydratase small subunit: Bfae_18550.
3) 2-Methylmaleate => D-erythro-3-Methylmalate. 2-Methylmaleate + H2O <=> D-erythro-3-Methylmalate (R03898, EC 4.2.1.35). Catalysed by 3-isopropylmalate/(R)-2-methylmalate dehydratase large subunit: Bfae_18560; 3-isopropylmalate/(R)-2-methylmalate dehydratase small subunit: Bfae_18550.
4) D-erythro-3-Methylmalate => 2-Oxobutanoate. 2-Oxobutanoate + CO2 + NADH + H+ <=> D-erythro-3-Methylmalate + NAD+ (R00994, EC 1.1.1.85). Catalysed by 3-isopropylmalate dehydrogenase: Bfae_18770.

Cysteine biosynthesis, methionine => cysteine (module M00609, partly present)
1) L-Methionine => S-Adenosyl-L-methionine. Orthophosphate + Diphosphate + S-Adenosyl-L-methionine <=> ATP + L-Methionine + H2O (R00177, EC 2.5.1.6). Catalysed by S-adenosylmethionine synthetase: Bfae_14830.
2) S-Adenosyl-L-methionine => S-Adenosyl-L-homocysteine. Reaction R10404. No gene is listed for this step.
3) S-Adenosyl-L-homocysteine => S-Ribosyl-L-homocysteine. S-Adenosyl-L-homocysteine + H2O <=> S-Ribosyl-L-homocysteine + Adenine (R00194, EC 3.2.2.9). Catalysed by adenosylhomocysteine nucleosidase: Bfae_06520.
4) S-Ribosyl-L-homocysteine => L-Homocysteine. S-Ribosyl-L-homocysteine <=> (S)-4,5-Dihydroxypentane-2,3-dione + L-Homocysteine (R01291, EC 4.4.1.21). Catalysed by S-ribosylhomocysteine lyase: Bfae_13210.
5) L-Homocysteine => L-Cystathionine. Reaction R10305. No gene is listed for this step.
6) L-Cystathionine => L-Cysteine. Reaction R01001. No gene is listed for this step.

Formaldehyde assimilation, ribulose monophosphate pathway (module M00345, partly present)
1) D-Ribulose 5-phosphate + Formaldehyde <=> D-arabino-Hex-3-ulose 6-phosphate. Reaction R05338. No gene is listed for this step.
2) D-arabino-Hex-3-ulose 6-phosphate <=> D-Fructose 6-phosphate. Reaction R05339. No gene is listed for this step.
3) D-Fructose 6-phosphate <=> D-Fructose 1,6-bisphosphate. ATP + D-Fructose 6-phosphate <=> ADP + D-Fructose 1,6-bisphosphate (R00756, EC 2.7.1.11). Catalysed by ATP-dependent phosphofructokinase / diphosphate-dependent phosphofructokinase: Bfae_11020.
4) D-Fructose 1,6-bisphosphate <=> D-Glyceraldehyde 3-phosphate. D-Fructose 1,6-bisphosphate <=> Glycerone phosphate + D-Glyceraldehyde 3-phosphate (R01068, EC 4.1.2.13). Catalysed by fructose-bisphosphate aldolase, class II: Bfae_25740.

Further reactions
  L-2-Amino-6-oxoheptanedioate => meso-2,6-Diaminoheptanedioate. meso-2,6-Diaminoheptanedioate + NADP+ + H2O <=> L-2-Amino-6-oxoheptanedioate + Ammonia + NADPH + H+ (R02755, EC 1.4.1.16). Catalysed by diaminopimelate dehydrogenase: Bfae_19670.
  L-Threonine => 2-Oxobutanoate. L-Threonine <=> 2-Oxobutanoate + Ammonia (R00996, EC 4.3.1.19). Catalysed by threonine dehydratase: Bfae_09210.
  L-Arogenate => L-Phenylalanine. L-Arogenate <=> L-Phenylalanine + H2O + CO2 (R00691, EC 4.2.1.51). Catalysed by prephenate dehydratase: Bfae_06790.
  D-Ribose 5-phosphate => 5-Phospho-alpha-D-ribose 1-diphosphate. ATP + D-Ribose 5-phosphate <=> AMP + 5-Phospho-alpha-D-ribose 1-diphosphate (R01049, EC 2.7.6.1). Catalysed by ribose-phosphate pyrophosphokinase: Bfae_13390.
  L-Aspartate 4-semialdehyde => L-2,4-Diaminobutanoate. L-Glutamate + L-Aspartate 4-semialdehyde <=> 2-Oxoglutarate + L-2,4-Diaminobutanoate (R06977, EC 2.6.1.76). Catalysed by diaminobutyrate-2-oxoglutarate transaminase: Bfae_15450, Bfae_24810.
  3-Methyl-2-oxobutanoic acid => alpha-Isopropylmalate. alpha-Isopropylmalate + CoA <=> Acetyl-CoA + 3-Methyl-2-oxobutanoic acid + H2O (R01213, EC 2.3.3.13). Catalysed by 2-isopropylmalate synthase: Bfae_17210, Bfae_18750.
  alpha-Isopropylmalate => (2R,3S)-3-Isopropylmalate. (2R,3S)-3-Isopropylmalate <=> alpha-Isopropylmalate (R10170, EC 4.2.1.33). Catalysed by 3-isopropylmalate/(R)-2-methylmalate dehydratase large subunit: Bfae_18560; 3-isopropylmalate/(R)-2-methylmalate dehydratase small subunit: Bfae_18550.
  (2R,3S)-3-Isopropylmalate => 4-Methyl-2-oxopentanoate. (2R,3S)-3-Isopropylmalate + NAD+ <=> 4-Methyl-2-oxopentanoate + CO2 + NADH + H+ (R10052, EC 1.1.1.85). Catalysed by 3-isopropylmalate dehydrogenase: Bfae_18770.
  L-Aspartate <=> Oxaloacetate. L-Aspartate + 2-Oxoglutarate <=> Oxaloacetate + L-Glutamate (R00355, EC 2.6.1.1). Catalysed by aspartate aminotransferase: Bfae_24020.
  L-Aspartate => L-Asparagine. ATP + L-Aspartate + L-Glutamine + H2O <=> AMP + Diphosphate + L-Asparagine + L-Glutamate (R00578, EC 6.3.5.4). Catalysed by asparagine synthase (glutamine-hydrolysing): Bfae_10450, Bfae_21010.
  L-Glutamate => L-Glutamine. ATP + L-Glutamate + Ammonia <=> ADP + Orthophosphate + L-Glutamine (R00253, EC 6.3.1.2). Catalysed by glutamine synthetase: Bfae_16500, Bfae_16570.
  Glycine <=> L-Serine. 5,10-Methylenetetrahydrofolate + Glycine + H2O <=> Tetrahydrofolate + L-Serine (R00945, EC 2.1.2.1). Catalysed by glycine hydroxymethyltransferase: Bfae_21370.
  L-Serine => Pyruvate. L-Serine <=> Pyruvate + Ammonia (R00220, EC 4.3.1.17, 4.3.1.19). Catalysed by L-serine dehydratase: Bfae_12590; threonine dehydratase: Bfae_09210.
  L-Ornithine => L-Proline. L-Ornithine <=> L-Proline + Ammonia (R00671, EC 4.3.1.12). Catalysed by ornithine cyclodeaminase: Bfae_06630.
  2-Oxoglutarate <=> L-Glutamate. L-Alanine + 2-Oxoglutarate <=> Pyruvate + L-Glutamate (R00258, EC 2.6.1.2). Catalysed by alanine-synthesizing transaminase: Bfae_07490.
  (S)-1-Pyrroline-5-carboxylate => L-Proline. L-Proline + NAD+ <=> (S)-1-Pyrroline-5-carboxylate + NADH + H+ (R01248, EC 1.5.1.2). Catalysed by pyrroline-5-carboxylate reductase: Bfae_24360.
  O-Phospho-L-serine => L-Cysteine. O-Phospho-L-serine + Hydrogen sulfide <=> L-Cysteine + Orthophosphate (R07274, EC 2.5.1.47). Catalysed by cysteine synthase: Bfae_09710, Bfae_12320, Bfae_30230.
  L-Histidinol => L-Histidine. L-Histidinol + 2 NAD+ + H2O <=> L-Histidine + 2 NADH + 2 H+ (R01158, EC 1.1.1.23). Catalysed by histidinol dehydrogenase: Bfae_22020.
  L-Leucine <=> 4-Methyl-2-oxopentanoate. L-Leucine + 2-Oxoglutarate <=> 4-Methyl-2-oxopentanoate + L-Glutamate (R01090, EC 2.6.1.42). Catalysed by branched-chain amino acid aminotransferase: Bfae_18760.

Modules complete in this genome
  Lysine biosynthesis, DAP dehydrogenase pathway, aspartate => lysine (M00526)
  Valine/isoleucine biosynthesis, pyruvate => valine / 2-oxobutanoate => isoleucine (M00019)
  Serine biosynthesis, glycerate-3P => serine (M00020)
  Cysteine biosynthesis, serine => cysteine (M00021)
  Histidine biosynthesis, PRPP => histidine (M00026)
  Ornithine biosynthesis, glutamate => ornithine (M00028)
  Ectoine biosynthesis, aspartate => ectoine (M00033)
  Citrate cycle, first carbon oxidation, oxaloacetate => 2-oxoglutarate (M00010)
  Glycolysis, core module involving three-carbon compounds (M00002)
  PRPP biosynthesis, ribose-5P => PRPP (M00005)
  Pentose phosphate pathway, non-oxidative phase, fructose-6P => ribose-5P (M00007)
  Proline biosynthesis, glutamate => proline (M00015)
  Lysine biosynthesis, succinyl-DAP pathway, aspartate => lysine (M00016)
  Threonine biosynthesis, aspartate => homoserine => threonine (M00018)
  Isoleucine biosynthesis, threonine => 2-oxobutanoate => isoleucine (M00570)
  Leucine biosynthesis, 2-oxoisovalerate => 2-oxoisocaproate (M00432)
  Arginine biosynthesis, ornithine => arginine (M00844)
